Cardiolipin Biosynthesis CL(18:2(9Z,12Z)/16:1(9Z)/16:1(9Z)/14:0) (SMP0217044)

Organism: Homo sapiens
Category: Metabolite Pathway / Metabolic

Description
Cardiolipin (CL) is an important component of the inner mitochondrial membrane where it constitutes about 20% of the total lipid composition. It is essential for the optimal function of numerous enzymes that are involved in mitochondrial energy metabolism (Wikipedia). Cardiolipin biosynthesis occurs mainly in the mitochondria, but there also exists an alternative synthesis route for CDP-diacylglycerol that takes place in the endoplasmic reticulum. This second route may supplement this pathway. All membrane-localized enzymes are coloured dark green in the image. First, dihydroxyacetone phosphate (or glycerone phosphate) from glycolysis is used by the cytosolic enzyme glycerol-3-phosphate dehydrogenase [NAD(+)] to synthesize sn-glycerol 3-phosphate. Second, the mitochondrial outer membrane enzyme glycerol-3-phosphate acyltransferase esterifies an acyl-group to the sn-1 position of sn-glycerol 3-phosphate to form 1-acyl-sn-glycerol 3-phosphate (lysophosphatidic acid or LPA). Third, the enzyme 1-acyl-sn-glycerol-3-phosphate acyltransferase converts LPA into phosphatidic acid (PA or 1,2-diacyl-sn-glycerol 3-phosphate) by esterifying an acyl-group to the sn-2 position of the glycerol backbone. PA is then transferred to the inner mitochondrial membrane to continue cardiolipin synthesis. Fourth, magnesium-dependent phosphatidate cytidylyltransferase catalyzes the conversion of PA into CDP-diacylglycerol. Fifth, CDP-diacylglycerol--glycerol-3-phosphate 3-phosphatidyltransferase synthesizes phosphatidylglycerophosphate (PGP). Sixth, phosphatidylglycerophosphatase and protein-tyrosine phosphatase dephosphorylates PGP to form phosphatidylglycerol (PG). Last, cardiolipin synthase catalyzes the synthesis of cardiolipin by transferring a phosphatidyl group from a second CDP-diacylglycerol to PG. It requires a divalent metal cation cofactor.

References
PMID 16678169, PMID 21173190, PMID 22409430, PMID 18238778, PMID 24549054, PMID 7772607, PMID 14702039, PMID 17974005